One subsystem of iCre1355_hetero (pramotec/GSMN_chlamy), a genome-scale metabolic model of Chlamydomonas reinhardtii: 129 reactions and 76 genes.

1. reduced glutathione transport via diffusion, mitchondria
   Reduced glutathione [cytosol] <=> Reduced glutathione [mitochondria]

2. 1-Aminocyclopropane-1-carboxylate transport, mitochondria
   1-Aminocyclopropane-1-carboxylate [cytosol] <=> 1-Aminocyclopropane-1-carboxylate [mitochondria]

3. 2,3-Dihydroxy-3-methylbutanoate transport, mitochondria
   (R)-2,3-Dihydroxy-3-methylbutanoate [cytosol] <=> (R)-2,3-Dihydroxy-3-methylbutanoate [mitochondria]

4. 2-Dehydropantoate transport, mitochondria
   2-Dehydropantoate [cytosol] <=> 2-Dehydropantoate [mitochondria]

5. glycerate transport, mitochondria
   D-Glycerate 2-phosphate [cytosol] <=> D-Glycerate 2-phosphate [mitochondria]

6. 3-(4-hydroxyphenyl)pyruvate mitochondrial transport via proton symport
   3-(4-Hydroxyphenyl)pyruvate [cytosol] + H+ [cytosol] <=> 3-(4-Hydroxyphenyl)pyruvate [mitochondria] + H+ [mitochondria]

7. 3-Methyl-2-oxopentanoate transport, diffusion, mitochondria
   (S)-3-Methyl-2-oxopentanoate [cytosol] <=> (S)-3-Methyl-2-oxopentanoate [mitochondria]

8. 4-aminobutanoate transport via diffusion, mitochondria
   4-Aminobutanoate [cytosol] <=> 4-Aminobutanoate [mitochondria]

9. 4-Methyl-2-oxopentanoate transport via diffusion, mitochondria
   4-Methyl-2-oxopentanoate [cytosol] <=> 4-Methyl-2-oxopentanoate [mitochondria]

10. 5-Formyltetrahydrofolate uptake carrier, mitochondria
   5-Formyltetrahydrofolate [cytosol] + H+ [cytosol] <=> 5-Formyltetrahydrofolate [mitochondria] + H+ [mitochondria]
   Genes: Cre01.g007737.t1.1

11. 5-Methylthioadenosine transport via diffusion, mitochondria
   5-Methylthioadenosine [cytosol] <=> 5-Methylthioadenosine [mitochondria]

12. Acetoacetate transport via diffusion, mitochondria
   Acetoacetate [cytosol] <=> Acetoacetate [mitochondria]

13. Acetyl-CoA:CoA antiporter, mitochondrial
   Acetyl-CoA [cytosol] + Coenzyme A [mitochondria] <=> Acetyl-CoA [mitochondria] + Coenzyme A [cytosol]
   Genes: Cre07.g339554.t1.2

14. acetate transport, mitochondrial
   Acetate [cytosol] <=> Acetate [mitochondria]

15. Equilibrative nucleoside transporter, mitochondrial
   Adenosine [cytosol] <=> Adenosine [mitochondria]
   Genes: Cre16.g690319.t1.1

16. beta-alanine transport, mitochondria
   beta-Alanine [cytosol] <=> beta-Alanine [mitochondria]

17. Neutral amino acid transporter (ala-L), mitochondrial
   L-Alanine [cytosol] + Sodium [cytosol] <=> L-Alanine [mitochondria] + Sodium [mitochondria]
   Genes: Cre02.g112000.t1.1

18. Amino acid transporter (ala-L), mitochondrial
   L-Alanine [cytosol] + H+ [cytosol] <=> L-Alanine [mitochondria] + H+ [mitochondria]
   Genes: (Cre01.g041050.t1.1 or Cre01.g041050.t2.1) or Cre07.g329050.t1.2

19. Allantoin permease, mitochondrial
   Allantoin [cytosol] + H+ [cytosol] <=> Allantoin [mitochondria] + 2 H+ [mitochondria]
   Genes: Cre09.g389356.t1.1

20. allantoate transport via diffusion, mitochondria
   Allantoate [cytosol] <=> Allantoate [mitochondria]

21. S-Adenosylmethioninamine transport via diffusion, mitochondria
   S-Adenosylmethioninamine [cytosol] <=> S-Adenosylmethioninamine [mitochondria]

22. S-Adenosyl-L-methionine reversible transport, mitochondrial
   S-Adenosyl-L-homocysteine [cytosol] + S-Adenosyl-L-methionine [mitochondria] <=> S-Adenosyl-L-homocysteine [mitochondria] + S-Adenosyl-L-methionine [cytosol]
   Genes: Cre06.g286250.t1.2

23. Asparagine/Na+ symporter, mitochondrial
   L-Asparagine [cytosol] + Sodium [cytosol] <=> L-Asparagine [mitochondria] + Sodium [mitochondria] + H+ [mitochondria]
   Genes: Cre02.g112000.t1.1

24. Asparagine/H+ symporter, mitochondrial
   L-Asparagine [cytosol] + H+ [cytosol] <=> L-Asparagine [mitochondria] + 2 H+ [mitochondria]
   Genes: Cre13.g572200.t1.2

25. Aspartate:Na+ symporter, mitochondrial
   L-Aspartate [cytosol] + Sodium [cytosol] <=> L-Aspartate [mitochondria] + Sodium [mitochondria]
   Genes: Cre10.g456400.t1.1 or Cre10.g456400.t2.1

26. Amino acid transporter (asp-L), mitochondrial
   L-Aspartate [cytosol] + H+ [cytosol] <=> L-Aspartate [mitochondria] + H+ [mitochondria]
   Genes: Cre06.g264450.t1.2

27. citrulline transport via diffusion, mitochondria
   L-Citrulline [cytosol] <=> L-Citrulline [mitochondria]

28. CO2 transport, mitochondrial
   CO2 [cytosol] <=> CO2 [mitochondria]

29. CoA transporter
   Coenzyme A [cytosol] <=> Coenzyme A [mitochondria]

30. Deoxynucleotide carrier (datp), mitochondrial
   dADP [cytosol] + dATP [mitochondria] <=> dADP [mitochondria] + dATP [cytosol]
   Genes: Cre03.g200543.t1.1

31. Deoxynucleotide carrier (dctp), mitochondrial
   dCDP [cytosol] + dCTP [mitochondria] <=> dCDP [mitochondria] + dCTP [cytosol]
   Genes: Cre03.g200543.t1.1

32. Deoxynucleotide carrier (dgtp), mitochondrial
   dGDP [cytosol] + dGTP [mitochondria] <=> dGDP [mitochondria] + dGTP [cytosol] + H+ [mitochondria]
   Genes: Cre03.g200543.t1.1

33. (S)-Dihydroorotate transport via diffusion, mitochondria
   (S)-Dihydroorotate [cytosol] <=> (S)-Dihydroorotate [mitochondria] + H+ [mitochondria]

34. D-lactate transport, mitochondrial
   H+ [cytosol] + D-Lactate [cytosol] <=> H+ [mitochondria] + D-Lactate [mitochondria]

35. Deoxynucleotide carrier (dttp), mitochondrial
   dTDP [cytosol] + dTTP [mitochondria] <=> dTDP [mitochondria] + dTTP [cytosol]
   Genes: Cre03.g200543.t1.1

36. ethanol transport to mitochondria (diffusion)
   Ethanol [cytosol] <=> Ethanol [mitochondria]

37. butanoyl-CoA transport (mitochondria)
   Butanoyl-CoA [cytosol] <=> Butanoyl-CoA [mitochondria]

38. FADH2 transport, mitochondria
   Flavin adenine dinucleotide reduced [cytosol] <=> Flavin adenine dinucleotide reduced [mitochondria]

39. FAD transport by free diffusion, mitochondria
   Flavin adenine dinucleotide oxidized [cytosol] <=> Flavin adenine dinucleotide oxidized [mitochondria]

40. farnesyl pyrophosphate transport, mitochondria
   trans,trans-Farnesyl diphosphate [cytosol] <=> trans,trans-Farnesyl diphosphate [mitochondria]

41. glycolate transport, mitochondria
   Glycolate [cytosol] <=> Glycolate [mitochondria]

42. Neutral amino acid transporter (gly), mitochondrial
   Glycine [cytosol] + Sodium [cytosol] <=> Glycine [mitochondria] + Sodium [mitochondria]
   Genes: Cre02.g112000.t1.1

43. Amino acid transporter (gly), mitochondrial
   Glycine [cytosol] + H+ [cytosol] <=> Glycine [mitochondria] + H+ [mitochondria]
   Genes: (Cre01.g041050.t1.1 or Cre01.g041050.t2.1) or Cre07.g329050.t1.2

44. GMP transport, mitochondria
   GMP [cytosol] <=> GMP [mitochondria] + H+ [mitochondria]

45. hydrogen peroxide transport via diffusion, mitochondria
   Hydrogen peroxide [cytosol] <=> Hydrogen peroxide [mitochondria]

46. H2O transport, mitochondrial
   H2O [cytosol] <=> H2O [mitochondria]
   Genes: Cre12.g549300.t1.2 or Cre17.g711250.t1.2

47. hydrogen transport, mitochondria
   H2 [cytosol] <=> H2 [mitochondria]

48. homocysteine transport, mitochondria
   L-Homocysteine [cytosol] <=> L-Homocysteine [mitochondria]

49. Hydroxymethylglutaryl-CoA reversible mitochondrial transport
   Hydroxymethylglutaryl-CoA [cytosol] <=> Hydroxymethylglutaryl-CoA [mitochondria]

50. Vacuolar amino acid transporter (ile-L), mitochondrial
   L-Isoleucine [cytosol] + H+ [cytosol] <=> L-Isoleucine [mitochondria] + H+ [mitochondria]
   Genes: Cre13.g572200.t1.2

51. Vacuolar amino acid transporter (leu-L), mitochondrial
   L-Leucine [cytosol] + H+ [cytosol] <=> L-Leucine [mitochondria] + H+ [mitochondria]
   Genes: Cre13.g572200.t1.2

52. 5,10-Methenyltetrahydrofolate uptake carrier, mitochondria
   5,10-Methenyltetrahydrofolate [cytosol] + H+ [cytosol] <=> 5,10-Methenyltetrahydrofolate [mitochondria] + H+ [mitochondria]
   Genes: Cre01.g007737.t1.1

53. methionine transport, mitochondria
   L-Methionine [cytosol] <=> L-Methionine [mitochondria]

54. 5,10-Methylenetetrahydrofolate uptake carrier, mitochondria
   5,10-Methylenetetrahydrofolate [cytosol] + H+ [cytosol] <=> 5,10-Methylenetetrahydrofolate [mitochondria] + H+ [mitochondria]
   Genes: Cre01.g007737.t1.1

55. Na+/H+ antiporter, mitochondrial
   H+ [mitochondria] + Sodium [cytosol] <=> H+ [cytosol] + Sodium [mitochondria]
   Genes: Cre16.g671250.t1.2 or Cre09.g395288.t1.1

56. Voltage-sensitive Na+ channel, mitochondrial
   Sodium [cytosol] <=> Sodium [mitochondria]
   Genes: Cre16.g665100.t1.1

57. nad transport, mitochondrial
   Nicotinamide adenine dinucleotide [cytosol] <=> Nicotinamide adenine dinucleotide [mitochondria]

58. ammonia transport, mitochondria
   Ammonium [cytosol] + H+ [cytosol] <=> Ammonium [mitochondria] + H+ [mitochondria]
   Genes: Cre13.g569850.t1.2 or Cre02.g111050.t1.1 or (Cre03.g159254.t1.2 or Cre03.g159254.t2.1) or Cre07.g355650.t1.1 or Cre09.g400750.t1.2 or Cre14.g629920.t1.1 or Cre06.g293051.t1.1 or (Cre12.g531000.t1.2 or Cre12.g531000.t2.1)

59. O2 transport (diffusion)
   O2 [cytosol] <=> O2 [mitochondria]

60. Dicarboxylate/tricarboxylate carrier (oaa:icit), mitochondrial
   Oxaloacetate [cytosol] + Isocitrate [mitochondria] <=> Oxaloacetate [mitochondria] + Isocitrate [cytosol]
   Genes: Cre16.g672650.t1.2

61. Dicarboxylate/tricarboxylate carrier (akg:icit), mitochondrial
   2-Oxoglutarate [cytosol] + Isocitrate [mitochondria] <=> 2-Oxoglutarate [mitochondria] + Isocitrate [cytosol]
   Genes: Cre16.g672650.t1.2

62. 2-oxoglutarate transport to mitochondriat by sodium-ion symport
   2-Oxoglutarate [cytosol] + Sodium [cytosol] <=> 2-Oxoglutarate [mitochondria] + Sodium [mitochondria]

63. Dicarboxylate/tricarboxylate carrier (akg:cit), mitochondrial
   2-Oxoglutarate [cytosol] + Citrate [mitochondria] <=> 2-Oxoglutarate [mitochondria] + Citrate [cytosol]
   Genes: Cre16.g672650.t1.2

64. Dicarboxylate/tricarboxylate carrier (mal:akg), mitochondrial
   L-Malate [cytosol] + 2-Oxoglutarate [mitochondria] <=> L-Malate [mitochondria] + 2-Oxoglutarate [cytosol]
   Genes: Cre16.g672650.t1.2

65. Dicarboxylate/tricarboxylate carrier (oaa:akg), mitochondrial
   Oxaloacetate [cytosol] + 2-Oxoglutarate [mitochondria] <=> Oxaloacetate [mitochondria] + 2-Oxoglutarate [cytosol]
   Genes: Cre16.g672650.t1.2

66. Dicarboxylate/tricarboxylate carrier (mal:oaa), mitochondrial
   L-Malate [mitochondria] + Oxaloacetate [cytosol] <=> L-Malate [cytosol] + Oxaloacetate [mitochondria]
   Genes: Cre16.g672650.t1.2

67. dicarboxylate transport, mitochondrial
   L-Malate [cytosol] + Succinate [mitochondria] <=> L-Malate [mitochondria] + Succinate [cytosol]

68. L-malate transport to mitochondria by sodium-ion symport
   L-Malate [cytosol] + Sodium [cytosol] <=> L-Malate [mitochondria] + Sodium [mitochondria]

69. Dicarboxylate/tricarboxylate carrier (mal:cit), mitochondrial
   L-Malate [cytosol] + Citrate [mitochondria] <=> L-Malate [mitochondria] + Citrate [cytosol]
   Genes: Cre16.g672650.t1.2

70. Dicarboxylate/tricarboxylate carrier (cit:icit), mitochondrial
   Citrate [cytosol] + Isocitrate [mitochondria] <=> Citrate [mitochondria] + Isocitrate [cytosol]
   Genes: Cre16.g672650.t1.2

71. Dicarboxylate/tricarboxylate carrier (oaa:cit), mitochondrial
   Oxaloacetate [cytosol] + Citrate [mitochondria] <=> Oxaloacetate [mitochondria] + Citrate [cytosol]
   Genes: Cre16.g672650.t1.2

72. Dicarboxylate/tricarboxylate carrier (mal:icit), mitochondrial
   L-Malate [cytosol] + Isocitrate [mitochondria] <=> L-Malate [mitochondria] + Isocitrate [cytosol]
   Genes: Cre16.g672650.t1.2

73. Succinate/fumarate antiporter, mitochondrial
   Fumarate [mitochondria] + Succinate [cytosol] <=> Fumarate [cytosol] + Succinate [mitochondria]
   Genes: Cre06.g260200.t1.2

74. protoheme transport (mitochondria)
   Protoheme [cytosol] <=> Protoheme [mitochondria]

75. Phosphate carrier, mitochondrial
   Phosphate [cytosol] <=> Phosphate [mitochondria]
   Genes: Cre03.g172300.t1.2

76. Pi:Na+ symporter, mitochondrial
   Phosphate [cytosol] + Sodium [cytosol] <=> Phosphate [mitochondria] + Sodium [mitochondria]
   Genes: (Cre16.g676757.t1.1 or Cre16.g676757.t2.1) or Cre12.g489400.t1.2 or Cre12.g491600.t1.1 or Cre02.g144650.t1.2 or Cre02.g144750.t1.1 or Cre07.g325740.t1.1 or Cre07.g325741.t1.1 or Cre02.g144700.t1.2

77. phosphate transport, mitochondrial
   H+ [cytosol] + Phosphate [cytosol] <=> H+ [mitochondria] + Phosphate [mitochondria]
   Genes: Cre16.g686750.t1.2 or Cre16.g686850.t1.2 or Cre02.g075050.t1.2

78. palmitoyl-CoA transport (mitochondria)
   Palmitoyl-CoA (n-C16:0CoA) [mitochondria] <=> Palmitoyl-CoA (n-C16:0CoA) [cytosol]

79. pantothentate transport, mitochondria
   (R)-Pantothenate [cytosol] <=> (R)-Pantothenate [mitochondria]

80. propanoate transport, mitochondria
   Propionate (n-C3:0) [cytosol] <=> Propionate (n-C3:0) [mitochondria]

81. propanoyl-CoA transport, mitochondria
   Propanoyl-CoA [cytosol] <=> Propanoyl-CoA [mitochondria]

82. Proline/Na+ symporter, mitochondrial
   L-Proline [cytosol] + Sodium [cytosol] <=> L-Proline [mitochondria] + Sodium [mitochondria]
   Genes: Cre02.g112000.t1.1 or Cre06.g273200.t1.1

83. Proline/H+ symporter, mitochondrial
   L-Proline [cytosol] + H+ [cytosol] <=> L-Proline [mitochondria] + H+ [mitochondria]
   Genes: Cre02.g112000.t1.1 or Cre06.g273200.t1.1

84. pyruvate transport by free diffusion, mitochondrial
   Pyruvate [cytosol] <=> Pyruvate [mitochondria]

85. Selenite transport via diffusion, mitochondria
   Selenite [cytosol] <=> Selenite [mitochondria]

86. Neutral amino acid transporter (ser-L), mitochondrial
   L-Serine [cytosol] + Sodium [cytosol] <=> L-Serine [mitochondria] + Sodium [mitochondria]
   Genes: Cre02.g112000.t1.1

87. Amino acid transporter (ser-L), mitochondrial
   L-Serine [cytosol] + H+ [cytosol] <=> L-Serine [mitochondria] + H+ [mitochondria]
   Genes: (Cre01.g041050.t1.1 or Cre01.g041050.t2.1) or Cre07.g329050.t1.2

88. Sulfate:Na+ symporter, mitochondrial
   Sulfate [cytosol] + Sodium [cytosol] <=> Sulfate [mitochondria] + Sodium [mitochondria]

89. spermidine:proton antiporter (reversible), mitochondria
   Spermidine [cytosol] + H+ [mitochondria] <=> Spermidine [mitochondria] + H+ [cytosol]
   Genes: Cre02.g095076.t1.1

90. Tetrahydrofolate uptake carrier, mitochondria
   5,6,7,8-Tetrahydrofolate [cytosol] + H+ [cytosol] <=> 5,6,7,8-Tetrahydrofolate [mitochondria] + H+ [mitochondria]
   Genes: Cre01.g007737.t1.1

91. Neutral amino acid transporter (thr-L), mitochondrial
   L-Threonine [cytosol] + Sodium [cytosol] <=> L-Threonine [mitochondria] + Sodium [mitochondria]
   Genes: Cre02.g112000.t1.1

92. Amino acid transporter (thr-L), mitochondrial
   L-Threonine [cytosol] + H+ [cytosol] <=> L-Threonine [mitochondria] + H+ [mitochondria]
   Genes: (Cre01.g041050.t1.1 or Cre01.g041050.t2.1) or Cre07.g329050.t1.2

93. Tyrosine permease, mitochondrial
   L-Tyrosine [cytosol] + H+ [cytosol] <=> L-Tyrosine [mitochondria] + H+ [mitochondria]
   Genes: Cre13.g572200.t1.2

94. udp intracellular transport, mitochondria
   UDP [cytosol] <=> UDP [mitochondria]

95. Urate permease, mitochondrial
   Urate [cytosol] + H+ [cytosol] <=> Urate [mitochondria] + H+ [mitochondria]
   Genes: Cre10.g433200.t1.2 or Cre10.g433250.t1.2 or (Cre10.g442600.t1.2 or Cre10.g442600.t2.1) or Cre10.g442800.t1.1

96. Urea active transporter, mitochondrial
   Urea [cytosol] + Sodium [cytosol] <=> Urea [mitochondria] + Sodium [mitochondria]
   Genes: Cre17.g703800.t1.1 or Cre08.g360200.t1.2 or Cre08.g360250.t1.2

97. utp transport, mitochondria
   UTP [cytosol] <=> UTP [mitochondria]

98. Amino acid transporter (val-L), mitochondrial
   L-Valine [cytosol] + H+ [cytosol] <=> L-Valine [mitochondria] + H+ [mitochondria]
   Genes: (Cre01.g041050.t1.1 or Cre01.g041050.t2.1) or Cre07.g329050.t1.2

99. Ascorbate transport, mitochondria
   Ascorbate [cytosol] <=> Ascorbate [mitochondria]

100. biotin transport, mitochondria
   Biotin [cytosol] <=> Biotin [mitochondria]

101. 5-Phospho-alpha-D-ribose 1-diphosphate transport, mitochondria
   5-Phospho-alpha-D-ribose 1-diphosphate [cytosol] <=> 5-Phospho-alpha-D-ribose 1-diphosphate [mitochondria]

102. Nicotinate D-ribonucleotide transport, mitochondria
   Nicotinate D-ribonucleotide [mitochondria] <=> Nicotinate D-ribonucleotide [cytosol]

103. (S)-ureidoglycolate transport, mitochondria
   (-)-Ureidoglycolate [cytosol] <=> (-)-Ureidoglycolate [mitochondria]

104. Thiamine diphosphate transport, mitochondria
   Thiamine diphosphate [cytosol] <=> Thiamine diphosphate [mitochondria]

105. Thiosulfate transport, mitochondria
   Thiosulfate [cytosol] <=> Thiosulfate [mitochondria]

106. 2-(2-Carboxy-4-methylthiazol-5-yl)ethyl phosphate transport, mitochondria
   2-(2-Carboxy-4-methylthiazol-5-yl)ethyl phosphate [cytosol] <=> 2-(2-Carboxy-4-methylthiazol-5-yl)ethyl phosphate [mitochondria]

107. Nicotinamide transport, mitochondria
   Nicotinamide [cytosol] <=> Nicotinamide [mitochondria]

108. sulfur transport, mitochondria
   Sulfur [cytosol] <=> Sulfur [mitochondria]

109. PAPS:PAP antiporter, mitochondria
   3'-Phosphoadenylyl sulfate [mitochondria] + Adenosine 3',5'-bisphosphate [cytosol] <=> 3'-Phosphoadenylyl sulfate [cytosol] + Adenosine 3',5'-bisphosphate [mitochondria]
   Genes: Cre06.g260100.t1.2

110. Dihydroxyacetone phosphate transport, mitochondria
   Dihydroxyacetone phosphate [cytosol] <=> Dihydroxyacetone phosphate [mitochondria]

111. cysteine transport, mitochondria
   L-Cysteine [cytosol] <=> L-Cysteine [mitochondria]

112. sulfite tranport, mitochondria
   HSO3- [cytosol] <=> HSO3- [mitochondria]

113. Gamma-aminobutyric acid permease, mitochondrial
   4-Aminobutanoate [cytosol] + H+ [cytosol] => 4-Aminobutanoate [mitochondria] + H+ [mitochondria]
   Genes: Cre04.g226150.t1.1

114. efflux pump for O-acetylserine, mitochondria
   O-Acetyl-L-serine [mitochondria] => O-Acetyl-L-serine [cytosol]
   Genes: Cre12.g507950.t1.1

115. ADP/ATP transporter, mitochondrial
   ADP [mitochondria] + ATP [cytosol] + 3 H+ [mitochondria] => ADP [cytosol] + ATP [mitochondria] + 3 H+ [cytosol]
   Genes: Cre06.g307300.t1.1 or (Cre09.g386650.t1.2 or Cre09.g386650.t2.1) or Cre09.g394800.t1.1

116. formate transport out via proton symport, mitochondrial
   Formate [mitochondria] + H+ [mitochondria] => Formate [cytosol] + H+ [cytosol]
   Genes: Cre01.g012050.t1.2 or Cre04.g217915.t1.1 or Cre07.g335600.t1.2

117. Vacuolar amino acid transporter (gln-L), mitochondrial
   L-Glutamine [cytosol] + H+ [cytosol] => L-Glutamine [mitochondria] + H+ [mitochondria]
   Genes: Cre13.g572200.t1.2

118. hco3 transport, mitochondria
   H+ [cytosol] + Bicarbonate [cytosol] => H+ [mitochondria] + Bicarbonate [mitochondria]

119. Na+-translocating F-type ATPase, mitochondrial, EC 3.6.3.15, 3.6.3.7
   Sodium [mitochondria] + ATP [mitochondria] + H2O [mitochondria] => Sodium [cytosol] + ADP [mitochondria] + Phosphate [mitochondria] + H+ [mitochondria]
   Genes: Cre17.g698000.t1.2 and ((Cre10.g419050.t1.1 or Cre10.g419050.t2.1) or (Cre02.g116750.t1.1 or Cre02.g116750.t2.1))

120. nadh transport, mitochondrial
   Nicotinamide adenine dinucleotide - reduced [cytosol] => Nicotinamide adenine dinucleotide - reduced [mitochondria]

121. putrecine:proton symporter (irreversible), mitochondria
   Putrescine [cytosol] + H+ [cytosol] => Putrescine [mitochondria] + H+ [mitochondria]
   Genes: Cre06.g292350.t1.2

122. spermidine:proton symporter (irreversible), mitochondria
   Spermidine [cytosol] + H+ [cytosol] => Spermidine [mitochondria] + H+ [mitochondria]
   Genes: Cre06.g292350.t1.2

123. Thiosulfate porter, mitochondria, EC 3.6.3.25
   Thiosulfate [cytosol] + ATP [cytosol] + H2O [cytosol] => Thiosulfate [mitochondria] + ADP [cytosol] + Phosphate [cytosol] + H+ [cytosol]
   Genes: Cre06.g257000.t1.2 and (Cre07.g348600.t1.1 or Cre06.g273750.t1.1 or Cre14.g616900.t1.2)

124. L-Galactono-1,4-lactone transport, mitochondrial
   L-Galactono-1,4-lactone [cytosol] + H+ [cytosol] => L-Galactono-1,4-lactone [mitochondria] + H+ [mitochondria]

125. arginine transport, mitochondria
   L-Arginine [cytosol] <=> L-Arginine [mitochondria]

126. mitochondrial basic amino acid transporter, orn for arg-L
   L-Ornithine [cytosol] + L-Arginine [mitochondria] <=> L-Ornithine [mitochondria] + L-Arginine [cytosol]
   Genes: Cre17.g747797.t1.1 or Cre17.g747797.t2.1

127. Glutamate:Na+ symporter, mitochondrial
   L-Glutamate [cytosol] + Sodium [cytosol] <=> L-Glutamate [mitochondria] + Sodium [mitochondria]
   Genes: Cre10.g456400.t1.1 or Cre10.g456400.t2.1

128. Amino acid transporter (glu-L), mitochondrial
   L-Glutamate [cytosol] + H+ [cytosol] <=> L-Glutamate [mitochondria] + H+ [mitochondria]
   Genes: Cre06.g264450.t1.2

129. Glutamate:gamma-aminobutyrate antiporter, mitochondrial irreversible
   4-Aminobutanoate [cytosol] + L-Glutamate [mitochondria] => 4-Aminobutanoate [mitochondria] + L-Glutamate [cytosol]
   Genes: Cre06.g292350.t1.2

Genes: Cre01.g007737.t1.1, Cre07.g339554.t1.2, Cre16.g690319.t1.1, Cre16.g672650.t1.2, Cre02.g112000.t1.1, Cre01.g041050.t1.1, Cre01.g041050.t2.1, Cre07.g329050.t1.2, Cre09.g389356.t1.1, Cre06.g286250.t1.2, Cre13.g572200.t1.2, Cre10.g456400.t1.1, Cre10.g456400.t2.1, Cre06.g264450.t1.2, Cre03.g200543.t1.1, Cre12.g549300.t1.2, Cre17.g711250.t1.2, Cre16.g671250.t1.2, Cre09.g395288.t1.1, Cre16.g665100.t1.1, Cre13.g569850.t1.2, Cre02.g111050.t1.1, Cre03.g159254.t1.2, Cre03.g159254.t2.1, Cre07.g355650.t1.1, Cre09.g400750.t1.2, Cre14.g629920.t1.1, Cre06.g293051.t1.1, Cre12.g531000.t1.2, Cre12.g531000.t2.1, Cre17.g747797.t1.1, Cre17.g747797.t2.1, Cre03.g172300.t1.2, Cre16.g676757.t1.1, Cre16.g676757.t2.1, Cre12.g489400.t1.2, Cre12.g491600.t1.1, Cre02.g144650.t1.2, Cre02.g144750.t1.1, Cre07.g325740.t1.1, Cre07.g325741.t1.1, Cre02.g144700.t1.2, Cre16.g686750.t1.2, Cre16.g686850.t1.2, Cre02.g075050.t1.2, Cre06.g273200.t1.1, Cre02.g095076.t1.1, Cre06.g260200.t1.2, Cre10.g433200.t1.2, Cre10.g433250.t1.2, Cre10.g442600.t1.2, Cre10.g442600.t2.1, Cre10.g442800.t1.1, Cre17.g703800.t1.1, Cre08.g360200.t1.2, Cre08.g360250.t1.2, Cre06.g260100.t1.2, Cre04.g226150.t1.1, Cre12.g507950.t1.1, Cre06.g307300.t1.1, Cre09.g386650.t1.2, Cre09.g386650.t2.1, Cre09.g394800.t1.1, Cre01.g012050.t1.2, Cre04.g217915.t1.1, Cre07.g335600.t1.2, Cre06.g292350.t1.2, Cre17.g698000.t1.2, Cre10.g419050.t1.1, Cre10.g419050.t2.1, Cre02.g116750.t1.1, Cre02.g116750.t2.1, Cre06.g257000.t1.2, Cre07.g348600.t1.1, Cre06.g273750.t1.1, Cre14.g616900.t1.2

Subsystem: Transport, mitochondria